One subsystem of Generated by homology with MetaCyc database (JunGeng/Microbiota-D3), a genome-scale metabolic model of Turicibacter sanguinis: 5 reactions and 3 genes.

reaction | equation | compartment | EC | gene rule | PMID
thymidylate kinase;dTMP kinase | ATP + dTMP → ADP + dTDP | system | 2.7.4.12, 2.7.4.13, 2.7.4.9 | WP_055275228.1 | -
dTDP kinase | ATP + dTDP → ADP + dTTP | system | 2.7.4.6 | WP_055242991.1 | -
2'-deoxyuridine 5'-diphosphate:oxidized NrdH glutaredoxin-like protein oxidoreductase;UDP reductase | Reduced-NrdH-Proteins + UDP → dUDP + Oxidized-NrdH-Proteins + H2O | system | 1.17.4.1 | WP_055274948.1 | -
2'-deoxycytidine diphosphate:oxidized NrdH glutaredoxin-like protein oxidoreductase;CDP reductase | CDP + Reduced-NrdH-Proteins → dCDP + Oxidized-NrdH-Proteins + H2O | system | 1.17.4.1 | WP_055274948.1 | -
dCDP kinase | ATP + dCDP → ADP + dCTP | system | 2.7.4.6 | WP_055242991.1 | -

Genes: WP_055275228.1, WP_055242991.1, WP_055274948.1

Subsystem: superpathway of pyrimidine deoxyribonucleotides de novo biosynthesis (E. coli)